Cardiolipin Biosynthesis CL(i-12:0/i-24:0/i-17:0/a-15:0) (SMP0054814, PW055722)

Organism: Homo sapiens
Category: Disease

Summary
Cardiolipin (CL) is an important component of the inner mitochondrial membrane where it constitutes about 20% of the total lipid composition. It is essential for the optimal function of numerous enzymes that are involved in mitochondrial energy metabolism. (Wikipedia) Cardiolipin biosynthesis occurs mainly in the mitochondria, but there also exists an alternative synthesis route for CDP-diacylglycerol that takes place in the endoplasmic reticulum. This second route may supplement this pathway. All membrane-localized enzymes are coloured dark green in the image. First, dihydroxyacetone phosphate (or glycerone phosphate) from glycolysis is used by the cytosolic enzyme glycerol-3-phosphate dehydrogenase [NAD(+)] to synthesize sn-glycerol 3-phosphate. Second, the mitochondrial outer membrane enzyme glycerol-3-phosphate acyltransferase esterifies an acyl-group to the sn-1 position of sn-glycerol 3-phosphate to form 1-acyl-sn-glycerol 3-phosphate (lysophosphatidic acid or LPA). Third, the enzyme 1-acyl-sn-glycerol-3-phosphate acyltransferase converts LPA into phosphatidic acid (PA or 1,2-diacyl-sn-glycerol 3-phosphate) by esterifying an acyl-group to the sn-2 position of the glycerol backbone. PA is then transferred to the inner mitochondrial membrane to continue cardiolipin synthesis. Fourth, magnesium-dependent phosphatidate cytidylyltransferase catalyzes the conversion of PA into CDP-diacylglycerol. Fifth, CDP-diacylglycerol--glycerol-3-phosphate 3-phosphatidyltransferase synthesizes phosphatidylglycerophosphate (PGP). Sixth, phosphatidylglycerophosphatase and protein-tyrosine phosphatase dephosphorylates PGP to form phosphatidylglycerol (PG). Last, cardiolipin synthase catalyzes the synthesis of cardiolipin by transferring a phosphatidyl group from a second CDP-diacylglycerol to PG. It requires a divalent metal cation cofactor. Newly synthesized cardiolipins undergo remodeling, a process carried out by the enzyme tafazzin. A mutated tafazzin gene disrupts this post-synthetic remodeling and causes Barth syndrome (BTHS), an X-linked human disease (PMID: 16973164). BTHS patients seem to lack acyl specificity and consequently, many potential cardiolipin species can exist (PMID: 16226238).

Proteins
Phosphatidate cytidylyltransferase 2 (CDS2, O95674); Cardiolipin synthase (CRLS1, Q9UJA2); CDP-diacylglycerol--glycerol-3-phosphate 3-phosphatidyltransferase, mitochondrial (PGS1, Q32NB8); Glycerol-3-phosphate acyltransferase 1, mitochondrial (GPAM, Q9HCL2); Glycerol-3-phosphate dehydrogenase [NAD(+)], cytoplasmic (GPD1, P21695); Phosphatidylglycerophosphatase and protein-tyrosine phosphatase 1 (PTPMT1, Q8WUK0); 1-acyl-sn-glycerol-3-phosphate acyltransferase epsilon (AGPAT5, Q9NUQ2)

Metabolites
CDP-DG(i-12:0/i-24:0); CDP-DG(i-17:0/a-15:0); CL(i-12:0/i-24:0/i-17:0/a-15:0); Coenzyme A; Cytidine monophosphate; Cytidine triphosphate; Dihydroxyacetone phosphate; Glycerol 3-phosphate; Hydrogen Ion; Isododecanoyl-CoA; Isotetracosanoyl-CoA; LPA(i-12:0/0:0); NAD; NADH; PA(i-12:0/i-24:0); PG(i-12:0/i-24:0); PGP(i-12:0/i-24:0); Phosphate; Pyrophosphate; Water

Reactions
1. NADH + Dihydroxyacetone phosphate + Hydrogen Ion => NAD + Glycerol 3-phosphate; catalysed by Glycerol-3-phosphate dehydrogenase [NAD(+)], cytoplasmic (GPD1)
2. Isododecanoyl-CoA + Glycerol 3-phosphate => Coenzyme A + LPA(i-12:0/0:0); catalysed by Glycerol-3-phosphate acyltransferase 1, mitochondrial (GPAM)
3. LPA(i-12:0/0:0) + Isotetracosanoyl-CoA => Coenzyme A + PA(i-12:0/i-24:0); catalysed by 1-acyl-sn-glycerol-3-phosphate acyltransferase epsilon (AGPAT5)
4. PA(i-12:0/i-24:0) + Cytidine triphosphate => CDP-DG(i-12:0/i-24:0) + Pyrophosphate; catalysed by Phosphatidate cytidylyltransferase 2 (CDS2); EC 2.7.7.41
5. CDP-DG(i-12:0/i-24:0) + Glycerol 3-phosphate => Cytidine monophosphate + PGP(i-12:0/i-24:0); catalysed by CDP-diacylglycerol--glycerol-3-phosphate 3-phosphatidyltransferase, mitochondrial (PGS1); EC 2.7.8.5
6. Water + PGP(i-12:0/i-24:0) => PG(i-12:0/i-24:0) + Phosphate; catalysed by Phosphatidylglycerophosphatase and protein-tyrosine phosphatase 1 (PTPMT1)
7. PG(i-12:0/i-24:0) + CDP-DG(i-17:0/a-15:0) => Cytidine monophosphate + CL(i-12:0/i-24:0/i-17:0/a-15:0); catalysed by Cardiolipin synthase (CRLS1)

Linked pathways
Glycolysis via Dihydroxyacetone phosphate

References
PMID 16678169, PMID 21173190, PMID 22409430, PMID 18238778, PMID 16460752, PMID 24549054, PMID 7772607, PMID 14702039, PMID 17974005